One subsystem of AGORA 1.03 Proteus mirabilis ATCC 29906, a genome-scale metabolic model of Proteus mirabilis ATCC 29906: 15 reactions and 16 genes.

1. 3,4-Dihydroxy-2-butanone-4-phosphate synthase, EC 4.1.99.12
   D-ribulose 5-phosphate(2-) → 3,4-dihydroxy-2-butanone 4-phosphate + Formate + proton  (cytosol)
   Genes: 525369.4.peg.2277

2. riboflavin synthase, EC 2.5.1.78, 2.5.1.9
   4-(1-D-Ribitylamino)-5-aminouracil + 3,4-dihydroxy-2-butanone 4-phosphate → 6,7-Dimethyl-8-(1-D-ribityl)lumazine + 2 Water + hydrogenphosphate  (cytosol)
   Genes: 525369.4.peg.1928

3. riboflavin synthase, EC 2.5.1.9
   2 6,7-Dimethyl-8-(1-D-ribityl)lumazine → 4-(1-D-Ribitylamino)-5-aminouracil + Riboflavin  (cytosol)
   Genes: 525369.4.peg.272

4. flavin reductase (NAD), EC 1.5.1.36, 1.5.1.41
   proton + Nicotinamide adenine dinucleotide - reduced + Riboflavin → Nicotinamide adenine dinucleotide + Reduced riboflavin  (cytosol)
   Genes: g.2021.peg.173

5. Riboflavin Kinase, EC 2.7.1.26
   ATP + Riboflavin → ADP + FMN + proton  (cytosol)
   Genes: 525369.4.peg.1993

6. FMN Adenylyltransferase, EC 2.7.7.2
   ATP + FMN + proton → Flavin adenine dinucleotide oxidized + Diphosphate  (cytosol)
   Genes: 525369.4.peg.1993

7. Ferroxidase, EC 1.16.3.1
   4 Fe2+ + 4 proton + O2 → 4 Fe3+ + 2 Water  (cytosol)
   Genes: g.2021.peg.956 or g.2021.peg.3046

8. GTP cyclohydrolase II
   GTP + 3 Water → 2,5-Diamino-6-hydroxy-4-(5-phosphoribosylamino)-pyrimidine + Formate + 2 proton + Diphosphate  (cytosol)
   Genes: g.2021.peg.1016

9. diaminohydroxyphosphoribosylaminopyrimidine deaminase
   2,5-Diamino-6-hydroxy-4-(5-phosphoribosylamino)-pyrimidine + Water + proton → 5-Amino-6-(5-phosphoribosylamino)uracil + Ammonium  (cytosol)
   Genes: (g.2021.peg.1117) and (g.2021.peg.1117)

10. 5-amino-6-(5-phosphoribosylamino)uracil reductase, EC 1.1.1.193
   5-Amino-6-(5-phosphoribosylamino)uracil + proton + Nicotinamide adenine dinucleotide phosphate - reduced → 5-Amino-6-(5-phosphoribitylamino)uracil + Nicotinamide adenine dinucleotide phosphate  (cytosol)
   Genes: 525369.4.peg.1929

11. pyrimidine phosphatase, EC 3.1.3.-, 3.1.3.104
   5-Amino-6-(5-phosphoribitylamino)uracil + Water → 4-(1-D-Ribitylamino)-5-aminouracil + hydrogenphosphate  (cytosol)
   Genes: unknown gene

12. GTP cyclohydrolase II (25drapp), EC 3.5.4.25
   GTP + 3 Water → 2,5-Diamino-6-(ribosylamino)-4-(3H)-pyrimidinone 5-phosphate + Formate + 2 proton + Diphosphate  (cytosol)
   Genes: 525369.4.peg.191

13. diaminohydroxyphosphoribosylaminopryrimidine deaminase (25drapp), EC 3.5.4.26
   2,5-Diamino-6-(ribosylamino)-4-(3H)-pyrimidinone 5-phosphate + Water + proton → 5-Amino-6-(5-phosphoribosylamino)uracil + Ammonium  (cytosol)
   Genes: 525369.4.peg.1929

14. GTP diphosphokinase, EC 2.7.6.5
   ATP + GTP → AMP + Guanosine 3-diphosphate 5-triphosphate + proton  (cytosol)
   Genes: ((g.2021.peg.108)) or ((g.2021.peg.2266))

15. 5-Nucleotidase (dTMP), EC 3.1.3.35, 3.1.3.5, 3.1.3.89
   Water + NMN → hydrogenphosphate + N-Ribosylnicotinamide  (cytosol)
   Genes: ((g.2021.peg.314 or g.2021.peg.1716)) or ((g.2021.peg.961))

Subsystem: Vitamin B2 metabolism